Vitamin B2 metabolism in Campylobacter jejuni subsp jejuni 2008 1025
Subsystem of AGORA2 Campylobacter jejuni subsp jejuni 2008 1025, a genome-scale metabolic model of Campylobacter jejuni subsp jejuni 2008 1025, version 2.01. It holds 11 reactions and 11 genes.

reaction | equation | compartment | EC | gene rule | PMID
DB4PS: 3,4-Dihydroxy-2-butanone-4-phosphate synthase | D-ribulose 5-phosphate(2-) → 3,4-dihydroxy-2-butanone 4-phosphate + Formate + H+ | cytosol | 4.1.99.12 | 889250.3.980_6.peg | -
RBFSa: riboflavin synthase | 4-(1-D-Ribitylamino)-5-aminouracil + 3,4-dihydroxy-2-butanone 4-phosphate → 6,7-Dimethyl-8-(1-D-ribityl)lumazine + 2 H2O + phosphate | cytosol | 2.5.1.9 | 889250.3.132_8.peg | -
RBFSb: riboflavin synthase | 2 6,7-Dimethyl-8-(1-D-ribityl)lumazine → 4-(1-D-Ribitylamino)-5-aminouracil + Riboflavin | cytosol | 2.5.1.9 | 889250.3.346_10.peg | -
RBFK: Riboflavin Kinase | ATP + Riboflavin → ADP + FMN + H+ | cytosol | 2.7.1.26 | 889250.3.997_17_19.peg | -
FMNAT: FMN Adenylyltransferase | ATP + FMN + H+ → FAD + Diphosphate | cytosol | 2.7.7.2 | 889250.3.997_17_19.peg | -
DHPPDA2: diaminohydroxyphosphoribosylaminopryrimidine deaminase (25drapp) | 2,5-Diamino-6-(ribosylamino)-4-(3H)-pyrimidinone 5-phosphate + H2O + H+ → 5-Amino-6-(5-phosphoribosylamino)uracil + Ammonium | cytosol | 3.5.4.26 | 889250.3."1652_4.peg or 889250.3.762_2_5".peg | -
APRAUR: 5-amino-6-(5-phosphoribosylamino)uracil reductase | 5-Amino-6-(5-phosphoribosylamino)uracil + H+ + NADPH → 5-Amino-6-(5-phosphoribitylamino)uracil + NADP+ | cytosol | 1.1.1.193 | 889250.3.762_2_5.peg | -
PMDPHT: pyrimidine phosphatase | 5-Amino-6-(5-phosphoribitylamino)uracil + H2O → 4-(1-D-Ribitylamino)-5-aminouracil + phosphate | cytosol | 3.1.3.- | - | -
GTPCII: GTP cyclohydrolase II | GTP + 3 H2O → 2,5-Diamino-6-hydroxy-4-(5-phosphoribosylamino)-pyrimidine + Formate + 2 H+ + Diphosphate | cytosol | 3.5.4.25 | 889250.3."527.peg or 889250.3.980_6".peg | -
DHPPDA: diaminohydroxyphosphoribosylaminopyrimidine deaminase | 2,5-Diamino-6-hydroxy-4-(5-phosphoribosylamino)-pyrimidine + H2O + H+ → 5-Amino-6-(5-phosphoribosylamino)uracil + Ammonium | cytosol | 3.5.4.26 | CJE145_RS04985 and CJE145_RS04985 | -
GTPDPK: GTP diphosphokinase | ATP + GTP → AMP + Guanosine 3-diphosphate 5-triphosphate + H+ | cytosol | 2.7.6.5 | CJE145_RS07295 | -

Genes: 889250.3.762_2_5.peg, 889250.3.980_6.peg, CJE145_RS04985, 889250.3."1652_4.peg, 889250.3.762_2_5".peg, 889250.3.997_17_19.peg, 889250.3."527.peg, 889250.3.980_6".peg, CJE145_RS07295, 889250.3.132_8.peg, 889250.3.346_10.peg